EMBL GEMs Anaerostipes hadrus BPB5: Arginine and proline metabolism
Organism: Anaerostipes hadrus BPB5
19 reactions and 17 genes.
The model file names no subsystems; reactions are grouped by the subsystem or pathway that their identifiers have in BiGG, VMH, KEGG or MetaCyc, so a group may be only a fragment of its pathway.

reaction | equation | compartment | EC | gene rule | PMID
ABTA: 4-aminobutyrate transaminase | 4-Aminobutanoate + 2-Oxoglutarate -> L-Glutamate + Succinic semialdehyde | cytosol | 2.6.1.19 | WP_077325918.1 or WP_077327402.1 | -
ACGS: N-acetylglutamate synthase | Acetyl-CoA + L-Glutamate -> N-Acetyl-L-glutamate + CoA + H+ | cytosol | 2.3.1.1 | WP_077325172.1 | -
ACGK: Acetylglutamate kinase | N-Acetyl-L-glutamate + ATP -> N-Acetyl-L-glutamyl 5-phosphate + ADP | cytosol | 2.7.2.8 | argB [WP_008392904_1] | -
AGPR: N-acetyl-g-glutamyl-phosphate reductase | N-Acetyl-L-glutamate 5-semialdehyde + NADP+ + Phosphate <-> N-Acetyl-L-glutamyl 5-phosphate + H+ + NADPH | cytosol | 1.2.1.38 | argC [WP_008392906_1] | -
ACOTA: Acetylornithine transaminase | N2-Acetyl-L-ornithine + 2-Oxoglutarate <-> N-Acetyl-L-glutamate 5-semialdehyde + L-Glutamate | cytosol | 2.6.1.11 | RBI15_RS07810 [WP_008391188_1] or WP_077325170.1 | -
GLU5K: Glutamate 5-kinase | ATP + L-Glutamate -> ADP + L-Glutamate 5-phosphate | cytosol | 2.7.2.11 | WP_008391317.1 | -
G5SD: Glutamate-5-semialdehyde dehydrogenase | L-Glutamate 5-phosphate + H+ + NADPH -> L-Glutamate 5-semialdehyde + NADP+ + Phosphate | cytosol | 1.2.1.41 | WP_009264266.1 | -
G5SADs: L-glutamate 5-semialdehyde dehydratase (spontaneous) | L-Glutamate 5-semialdehyde -> 1-Pyrroline-5-carboxylate + H+ + H2O | cytosol | - | none (spontaneous) | -
P5CR: Pyrroline-5-carboxylate reductase | 1-Pyrroline-5-carboxylate + 2 H+ + NADPH -> NADP+ + L-Proline | cytosol | 1.5.1.2 | proC [WP_008391538_1] | -
P5CRx: Pyrroline-5-carboxylate reductase(nadh) | 1-Pyrroline-5-carboxylate + 2 H+ + NADH -> NAD+ + L-Proline | cytosol | 1.5.99.8 | proC [WP_008391538_1] | -
ACODA: Acetylornithine deacetylase | N2-Acetyl-L-ornithine + H2O -> Acetate + Ornithine | cytosol | 3.5.1.16 | - | -
OCBT: Ornithine carbamoyltransferase | Carbamoyl phosphate + Ornithine <-> L-Citrulline + H+ + Phosphate | cytosol | 2.1.3.3 | WP_008393834.1 | -
ARGSS: Argininosuccinate synthase | L-Aspartate + ATP + L-Citrulline -> AMP + N(omega)-(L-Arginino)succinate + H+ + Diphosphate | cytosol | 6.3.4.5 | RBI15_RS06160 [WP_008392907_1] or WP_009265156.1 | -
ARGSL: Argininosuccinate lyase | N(omega)-(L-Arginino)succinate <-> L-Arginine + Fumarate | cytosol | 4.3.2.1 | argH [WP_009265753_1] | -
ARGDC: Arginine decarboxylase | L-Arginine + H+ -> Agmatine + CO2 | cytosol | 4.1.1.19 | WP_077326341.1 | -
ORNDC: Ornithine Decarboxylase | H+ + Ornithine -> CO2 + Putrescine | cytosol | 4.1.1.17 | WP_077326341.1 | -
PTRCTA: Putrescine Transaminase | 2-Oxoglutarate + Putrescine -> 4-Aminobutanal + L-Glutamate | cytosol | 2.6.1.82 | WP_077325918.1 | -
ORNTA: Ornithine transaminase | 2-Oxoglutarate + Ornithine -> L-Glutamate + L-Glutamate 5-semialdehyde | cytosol | 2.6.1.13 | WP_077325170.1 | -
CBPS: Carbamoyl-phosphate synthase (glutamine-hydrolysing) | 2 ATP + L-Glutamine + H2O + Bicarbonate -> 2 ADP + Carbamoyl phosphate + L-Glutamate + 2 H+ + Phosphate | cytosol | 6.3.5.5 | RBI15_RS09535 [WP_009204443_1] and WP_077327063.1 | -

Genes: WP_077325918.1, WP_077327402.1, argB, WP_077325172.1, RBI15_RS07810, WP_077325170.1, argC, WP_077326341.1, argH, RBI15_RS06160, WP_009265156.1, RBI15_RS09535, WP_077327063.1, WP_009264266.1, WP_008391317.1, WP_008393834.1, proC